One subsystem of Neisseria meningitidis MC58 SEED model (ModelSEED/ProjectNotebooks), a genome-scale metabolic model of Neisseria meningitidis MC58: 10 reactions and 8 genes.

1. 5,10-Methylenetetrahydrofolate:3-methyl-2-oxobutanoate, EC 2.1.2.11
   H2O + 3-Methyl-2-oxobutanoate + 5-10-Methylenetetrahydrofolate ⇌ Tetrahydrofolate + 2-Dehydropantoate  (cytosol)
   Genes: peg.845

2. (R)-Pantoate:NADP+ 2-oxidoreductase, EC 1.1.1.169
   NADP + Pantoate ⇌ NADPH + H+ + 2-Dehydropantoate  (cytosol)
   Genes: peg.1514

3. L-Aspartate 1-carboxy-lyase, EC 4.1.1.11
   L-Aspartate + H+ → CO2 + beta-Alanine  (cytosol)
   Genes: peg.1236

4. (R)-Pantoate:beta-alanine ligase (AMP-forming), EC 6.3.2.1
   ATP + beta-Alanine + Pantoate → PPi + AMP + PAN  (cytosol)
   Genes: peg.846

5. ATP:pantothenate 4'-phosphotransferase, EC 2.7.1.33
   ATP + PAN ⇌ ADP + 4-phosphopantothenate  (cytosol)
   Genes: peg.1999

6. (R)-4'-Phosphopantothenate:L-cysteine ligase, EC 6.3.2.5
   ATP + L-Cysteine + 4-phosphopantothenate → PPi + AMP + (R)-4'-Phosphopantothenoyl-L-cysteine  (cytosol)
   Genes: peg.1597

7. N-[(R)-4'-Phosphopantothenoyl]-L-cysteine carboxy-lyase, EC 4.1.1.36
   H+ + (R)-4'-Phosphopantothenoyl-L-cysteine → CO2 + Phosphopantetheine  (cytosol)
   Genes: peg.1597

8. ATP:pantetheine-4'-phosphate adenylyltransferase, EC 2.7.7.3
   ATP + Phosphopantetheine ⇌ PPi + Dephospho-CoA  (cytosol)
   Genes: peg.1945

9. ATP:dephospho-CoA 3'-phosphotransferase, EC 2.7.1.24
   ATP + Dephospho-CoA → ADP + CoA  (cytosol)
   Genes: peg.314

10. phosphopantothenate-cysteine ligase, EC 6.3.2.5
   CTP + L-Cysteine + 4-phosphopantothenate → PPi + CMP + (R)-4'-Phosphopantothenoyl-L-cysteine  (cytosol)
   Genes: peg.1597

Subsystem: Coenzyme A Biosynthesis